Nucleotide metabolism - Olivibacter sp. LS-1
KEGG pathway oli01232
Organism: Olivibacter sp. LS-1 (Prokaryotes > Bacteria > Bacteroidota > Olivibacter)
Derived from the reference map by orthology, which does not show that the pathway is active here.
Class: Pathway map

Deoxyribonucleotide biosynthesis, ADP/GDP/CDP/UDP => dATP/dGTP/dCTP/dUTP (module M00053, complete in this genome):
1) ADP => dADP. dADP + Thioredoxin disulfide + H2O <=> Thioredoxin + ADP (R02017, EC 1.17.4.1). Catalysed by ribonucleoside-diphosphate reductase alpha chain: nrdE (FKG96_11970), FKG96_25275; ribonucleoside-diphosphate reductase beta chain: nrdF (FKG96_11975), FKG96_25280.
2) dADP <=> dATP. ATP + dADP <=> ADP + dATP (R01137, EC 2.7.4.6). Catalysed by nucleoside-diphosphate kinase: FKG96_03150.
3) New starting compound: GDP => dGDP. dGDP + Thioredoxin disulfide + H2O <=> GDP + Thioredoxin (R02019, EC 1.17.4.1). Catalysed by ribonucleoside-diphosphate reductase alpha chain: nrdE, FKG96_25275; ribonucleoside-diphosphate reductase beta chain: nrdF, FKG96_25280.
4) dGDP <=> dGTP. ATP + dGDP <=> ADP + dGTP (R01857, EC 2.7.4.6). Catalysed by nucleoside-diphosphate kinase: FKG96_03150.
5) New starting compound: CDP => dCDP. dCDP + Thioredoxin disulfide + H2O <=> Thioredoxin + CDP (R02024, EC 1.17.4.1). Catalysed by ribonucleoside-diphosphate reductase alpha chain: nrdE, FKG96_25275; ribonucleoside-diphosphate reductase beta chain: nrdF, FKG96_25280.
6) dCDP <=> dCTP. ATP + dCDP <=> ADP + dCTP (R02326, EC 2.7.4.6). Catalysed by nucleoside-diphosphate kinase: FKG96_03150.
7) New starting compound: UDP <=> dUDP. dUDP + Thioredoxin disulfide + H2O <=> Thioredoxin + UDP (R02018, EC 1.17.4.1). Catalysed by ribonucleoside-diphosphate reductase alpha chain: nrdE, FKG96_25275; ribonucleoside-diphosphate reductase beta chain: nrdF, FKG96_25280.
8) dUDP <=> dUTP. ATP + dUDP <=> ADP + dUTP (R02331, EC 2.7.4.6). Catalysed by nucleoside-diphosphate kinase: FKG96_03150.

Guanine ribonucleotide biosynthesis, IMP => GDP,GTP (module M00050, complete in this genome):
1) IMP => Xanthosine 5'-phosphate. IMP + NAD+ + H2O <=> Xanthosine 5'-phosphate + NADH + H+ (R01130, EC 1.1.1.205). Catalysed by IMP dehydrogenase: guaB (FKG96_15465).
2) Xanthosine 5'-phosphate => GMP. ATP + Xanthosine 5'-phosphate + Ammonia <=> AMP + Diphosphate + GMP (R01230, EC 6.3.5.2). Catalysed by GMP synthase (glutamine-hydrolysing): guaA (FKG96_08225). Alternatively: ATP + Xanthosine 5'-phosphate + L-Glutamine + H2O <=> AMP + Diphosphate + GMP + L-Glutamate (R01231, EC 6.3.5.2). Catalysed by GMP synthase (glutamine-hydrolysing): guaA.
3) GMP <=> GDP. ATP + GMP <=> ADP + GDP (R00332, EC 2.7.4.8). Catalysed by guanylate kinase: FKG96_04510.
4) GDP <=> GTP. ATP + GDP <=> ADP + GTP (R00330, EC 2.7.4.6). Catalysed by nucleoside-diphosphate kinase: FKG96_03150.

Pyrimidine ribonucleotide biosynthesis, UMP => UDP/UTP,CDP/CTP (module M00052, complete in this genome):
1) UMP <=> UDP. ATP + UMP <=> ADP + UDP (R00158, EC 2.7.4.22). Catalysed by uridylate kinase: FKG96_02170.
2) UDP <=> UTP. ATP + UDP <=> ADP + UTP (R00156, EC 2.7.4.6). Catalysed by nucleoside-diphosphate kinase: FKG96_03150.
3) UTP => CTP. ATP + UTP + Ammonia <=> ADP + Orthophosphate + CTP (R00571, EC 6.3.4.2). Catalysed by CTP synthase: FKG96_15120. Alternatively: ATP + UTP + L-Glutamine + H2O <=> ADP + Orthophosphate + CTP + L-Glutamate (R00573, EC 6.3.4.2). Catalysed by CTP synthase: FKG96_15120.
4) CTP <=> CDP. ATP + CDP <=> ADP + CTP (R00570, EC 2.7.4.6). Catalysed by nucleoside-diphosphate kinase: FKG96_03150.

Adenine ribonucleotide biosynthesis, IMP => ADP,ATP (module M00049, complete in this genome):
1) IMP => N6-(1,2-Dicarboxyethyl)-AMP. GTP + IMP + L-Aspartate <=> GDP + Orthophosphate + N6-(1,2-Dicarboxyethyl)-AMP (R01135, EC 6.3.4.4). Catalysed by adenylosuccinate synthase: FKG96_12770, FKG96_21425.
2) N6-(1,2-Dicarboxyethyl)-AMP => AMP. N6-(1,2-Dicarboxyethyl)-AMP <=> Fumarate + AMP (R01083, EC 4.3.2.2). Catalysed by adenylosuccinate lyase: purB (FKG96_15340).
3) AMP <=> ADP. ATP + AMP <=> 2 ADP (R00127, EC 2.7.4.3). Catalysed by adenylate kinase: FKG96_24310.
4) ADP <=> ATP. ATP + NDP <=> ADP + Nucleoside triphosphate (R00331, EC 2.7.4.6). Catalysed by nucleoside-diphosphate kinase: FKG96_03150.

Guanine ribonucleotide degradation, GMP => Urate (module M00959, complete in this genome):
1) GMP => Guanosine. GMP + H2O <=> Guanosine + Orthophosphate (R01227, EC 3.1.3.5). Catalysed by 5'-nucleotidase: FKG96_14830; 5'/3'-nucleotidase: surE (FKG96_14395), surE (FKG96_23455).
2) Guanosine <=> Guanine. Guanosine + Orthophosphate <=> Guanine + alpha-D-Ribose 1-phosphate (R02147, EC 2.4.2.1). Catalysed by purine-nucleoside phosphorylase: FKG96_25320.
3) Guanine => Xanthine. Guanine + H2O <=> Xanthine + Ammonia (R01676, EC 3.5.4.3). Catalysed by guanine deaminase: FKG96_13985.
4) Xanthine => Urate. Xanthine + NAD+ + H2O <=> Urate + NADH + H+ (R02103, EC 1.17.1.4). Catalysed by xanthine dehydrogenase YagR molybdenum-binding subunit: FKG96_07705; xanthine dehydrogenase YagS FAD-binding subunit: FKG96_07700; xanthine dehydrogenase YagT iron-sulfur-binding subunit: FKG96_07695.

Pyrimidine deoxyribonucleotide biosynthesis, UDP => dTTP (module M00938, partly present):
1) UDP <=> dUDP. Reaction R02018 (nrdE, FKG96_25275, nrdF, FKG96_25280), as in step 7 of module M00053.
2) dUDP <=> dUTP. Reaction R02331 (FKG96_03150), as in step 8 of module M00053.
3) dUTP => dUMP. Reaction R02100. No gene is listed for this step.
4) dUMP => dTMP. dUMP + 5,10-Methylenetetrahydrofolate <=> Dihydrofolate + dTMP (R02101, EC 2.1.1.45). Catalysed by thymidylate synthase: FKG96_12670.
5) dTMP => dTDP. Reaction R02094. No gene is listed for this step.
6) dTDP <=> dTTP. ATP + dTDP <=> ADP + dTTP (R02093, EC 2.7.4.6). Catalysed by nucleoside-diphosphate kinase: FKG96_03150.

Adenine ribonucleotide degradation, AMP => Urate (module M00958, partly present):
1) AMP => IMP. Reaction R00181. No gene is listed for this step.
2) IMP => Inosine. IMP + H2O <=> Inosine + Orthophosphate (R01126, EC 3.1.3.5). Catalysed by 5'-nucleotidase: FKG96_14830; 5'/3'-nucleotidase: surE.
3) From the substrate of step 1: AMP => Adenosine. AMP + H2O <=> Adenosine + Orthophosphate (R00183, EC 3.1.3.5). Catalysed by 5'-nucleotidase: FKG96_14830; 5'/3'-nucleotidase: surE.
4) Adenosine => Inosine. Reaction R01560. No gene is listed for this step.
5) Inosine <=> Hypoxanthine. Inosine + Orthophosphate <=> Hypoxanthine + alpha-D-Ribose 1-phosphate (R01863, EC 2.4.2.1). Catalysed by purine-nucleoside phosphorylase: FKG96_25320.
6) Hypoxanthine => Xanthine. Hypoxanthine + NAD+ + H2O <=> Xanthine + NADH + H+ (R01768, EC 1.17.1.4). Catalysed by xanthine dehydrogenase YagR molybdenum-binding subunit: FKG96_07705; xanthine dehydrogenase YagS FAD-binding subunit: FKG96_07700; xanthine dehydrogenase YagT iron-sulfur-binding subunit: FKG96_07695.
7) Xanthine => Urate. Reaction R02103 (FKG96_07705, FKG96_07700, FKG96_07695), as in step 4 of module M00959.

Further reactions:
  AMP => Adenine. AMP + H2O <=> Adenine + D-Ribose 5-phosphate (R00182, EC 3.2.2.4). Catalysed by AMP nucleosidase: FKG96_12045.
  Adenine <=> AMP. AMP + Diphosphate <=> Adenine + 5-Phospho-alpha-D-ribose 1-diphosphate (R00190, EC 2.4.2.7). Catalysed by adenine phosphoribosyltransferase: FKG96_08270.
  Hypoxanthine => IMP. IMP + Diphosphate <=> Hypoxanthine + 5-Phospho-alpha-D-ribose 1-diphosphate (R01132, EC 2.4.2.8). Catalysed by hypoxanthine phosphoribosyltransferase: hpt (FKG96_03780).
  dGTP => Deoxyguanosine. dGTP + H2O <=> Deoxyguanosine + Triphosphate (R01856, EC 3.1.5.1). Catalysed by dGTPase: FKG96_03200.
  dGMP => Deoxyguanosine. dGMP + H2O <=> Deoxyguanosine + Orthophosphate (R01968, EC 3.1.3.5). Catalysed by 5'-nucleotidase: FKG96_14830; 5'/3'-nucleotidase: surE.
  Deoxyguanosine <=> Guanine. Deoxyguanosine + Orthophosphate <=> Guanine + 2-Deoxy-D-ribose 1-phosphate (R01969, EC 2.4.2.1). Catalysed by purine-nucleoside phosphorylase: FKG96_25320.
  Guanine => GMP. GMP + Diphosphate <=> Guanine + 5-Phospho-alpha-D-ribose 1-diphosphate (R01229, EC 2.4.2.8). Catalysed by hypoxanthine phosphoribosyltransferase: hpt.
  dGMP <=> dGDP. ATP + dGMP <=> ADP + dGDP (R02090, EC 2.7.4.8). Catalysed by guanylate kinase: FKG96_04510.
  Uracil => UMP. UMP + Diphosphate <=> Uracil + 5-Phospho-alpha-D-ribose 1-diphosphate (R00966, EC 2.4.2.9). Catalysed by uracil phosphoribosyltransferase: FKG96_00395; pyrimidine operon attenuation protein / uracil phosphoribosyltransferase: FKG96_02680, pyrR (FKG96_08185).
  UMP => Uridine. UMP + H2O <=> Uridine + Orthophosphate (R00963, EC 3.1.3.5). Catalysed by 5'-nucleotidase: FKG96_14830; 5'/3'-nucleotidase: surE.
  Uridine => UMP. ATP + Uridine <=> ADP + UMP (R00964, EC 2.7.1.48). Catalysed by uridine kinase: FKG96_21090.
  Uridine => UMP. GTP + Uridine <=> GDP + UMP (R00968, EC 2.7.1.48). Catalysed by uridine kinase: FKG96_21090.
  Uridine <=> Uracil. Uridine + Orthophosphate <=> Uracil + alpha-D-Ribose 1-phosphate (R01876, EC 2.4.2.3). Catalysed by uridine phosphorylase: FKG96_14750.
  CMP => Cytidine. CMP + H2O <=> Cytidine + Orthophosphate (R00511, EC 3.1.3.5). Catalysed by 5'-nucleotidase: FKG96_14830; 5'/3'-nucleotidase: surE.
  Cytidine => CMP. ATP + Cytidine <=> ADP + CMP (R00513, EC 2.7.1.48). Catalysed by uridine kinase: FKG96_21090.
  CMP <=> CDP. ATP + CMP <=> ADP + CDP (R00512, EC 2.7.4.25). Catalysed by CMP/dCMP kinase: FKG96_13485.
  Cytidine => CMP. GTP + Cytidine <=> GDP + CMP (R00517, EC 2.7.1.48). Catalysed by uridine kinase: FKG96_21090.
  dCMP => dUMP. dCMP + H2O <=> dUMP + Ammonia (R01663, EC 3.5.4.12). Catalysed by dCMP deaminase: FKG96_08110.
  dUMP => Deoxyuridine. dUMP + H2O <=> Deoxyuridine + Orthophosphate (R02102, EC 3.1.3.5). Catalysed by 5'-nucleotidase: FKG96_14830; 5'/3'-nucleotidase: surE.
  Deoxyuridine => dUMP. ATP + Deoxyuridine <=> ADP + dUMP (R02099, EC 2.7.1.21). Catalysed by thymidine kinase: FKG96_08870.
  dCMP => Deoxycytidine. dCMP + H2O <=> Deoxycytidine + Orthophosphate (R01664, EC 3.1.3.5). Catalysed by 5'-nucleotidase: FKG96_14830; 5'/3'-nucleotidase: surE.
  Deoxycytidine => dCMP. ATP + Deoxycytidine <=> ADP + dCMP (R01666, EC 2.7.1.74). Catalysed by deoxyadenosine/deoxycytidine kinase: FKG96_15090.
  dCMP <=> dCDP. ATP + dCMP <=> ADP + dCDP (R01665, EC 2.7.4.25). Catalysed by CMP/dCMP kinase: FKG96_13485.
  dCTP => dUTP. dCTP + H2O <=> dUTP + Ammonia (R02325, EC 3.5.4.13). Catalysed by dCTP deaminase: FKG96_00285.
  dTMP => Thymidine. dTMP + H2O <=> Thymidine + Orthophosphate (R01569, EC 3.1.3.5). Catalysed by 5'-nucleotidase: FKG96_14830; 5'/3'-nucleotidase: surE.
  Thymidine => dTMP. ATP + Thymidine <=> ADP + dTMP (R01567, EC 2.7.1.21). Catalysed by thymidine kinase: FKG96_08870.
  dTTP => dTMP. dTTP + H2O <=> dTMP + Diphosphate (R11323, EC 3.6.1.-). Catalysed by nucleoside triphosphate pyrophosphatase: maf (FKG96_13515).
  Adenosine <=> Adenine. Adenosine + Orthophosphate <=> Adenine + alpha-D-Ribose 1-phosphate (R01561, EC 2.4.2.1). Catalysed by purine-nucleoside phosphorylase: FKG96_25320.
  Xanthine => Xanthosine 5'-phosphate. Xanthosine 5'-phosphate + Diphosphate <=> Xanthine + 5-Phospho-alpha-D-ribose 1-diphosphate (R02142, EC 2.4.2.8). Catalysed by hypoxanthine phosphoribosyltransferase: hpt.
  Xanthosine 5'-phosphate => Xanthosine. Xanthosine 5'-phosphate + H2O <=> Xanthosine + Orthophosphate (R02719, EC 3.1.3.5). Catalysed by 5'-nucleotidase: FKG96_14830; 5'/3'-nucleotidase: surE.
  Xanthosine <=> Xanthine. Xanthosine + Orthophosphate <=> Xanthine + alpha-D-Ribose 1-phosphate (R02297, EC 2.4.2.1). Catalysed by purine-nucleoside phosphorylase: FKG96_25320.
  UTP => UMP. UTP + H2O <=> UMP + Diphosphate (R00662, EC 3.6.1.-). Catalysed by nucleoside triphosphate pyrophosphatase: maf.
  CTP => CMP. CTP + H2O <=> CMP + Diphosphate (R00515, EC 3.6.1.-). Catalysed by nucleoside triphosphate pyrophosphatase: maf.
  XTP => Xanthosine 5'-phosphate. XTP + H2O <=> Xanthosine 5'-phosphate + Diphosphate (R02720, EC 3.6.1.66). Catalysed by XTP/dITP diphosphohydrolase: FKG96_04275.
  dIDP <=> dITP. ATP + dIDP <=> ADP + dITP (R03530, EC 2.7.4.6). Catalysed by nucleoside-diphosphate kinase: FKG96_03150.
  dITP => 2'-Deoxyinosine 5'-phosphate. dITP + H2O <=> 2'-Deoxyinosine 5'-phosphate + Diphosphate (R03531, EC 3.6.1.66). Catalysed by XTP/dITP diphosphohydrolase: FKG96_04275.
  2'-Deoxyinosine 5'-phosphate => Deoxyinosine. 2'-Deoxyinosine 5'-phosphate + H2O <=> Deoxyinosine + Orthophosphate (R12958, EC 3.1.3.5). Catalysed by 5'-nucleotidase: FKG96_14830; 5'/3'-nucleotidase: surE.
  Deoxyinosine <=> Hypoxanthine. Deoxyinosine + Orthophosphate <=> Hypoxanthine + 2-Deoxy-D-ribose 1-phosphate (R02748, EC 2.4.2.1). Catalysed by purine-nucleoside phosphorylase: FKG96_25320.
  IDP <=> ITP. ATP + IDP <=> ADP + ITP (R00722, EC 2.7.4.6). Catalysed by nucleoside-diphosphate kinase: FKG96_03150.
  dAMP <=> dADP. ATP + dAMP <=> ADP + dADP (R01547, EC 2.7.4.3). Catalysed by adenylate kinase: FKG96_24310.
  dAMP => Deoxyadenosine. dAMP + H2O <=> Deoxyadenosine + Orthophosphate (R02088, EC 3.1.3.5). Catalysed by 5'-nucleotidase: FKG96_14830; 5'/3'-nucleotidase: surE.
  Deoxyadenosine => dAMP. ATP + Deoxyadenosine <=> ADP + dAMP (R02089, EC 2.7.1.76). Catalysed by deoxyadenosine/deoxycytidine kinase: FKG96_15090.
  Deoxyadenosine <=> Adenine. Deoxyadenosine + Orthophosphate <=> Adenine + 2-Deoxy-D-ribose 1-phosphate (R02557, EC 2.4.2.1). Catalysed by purine-nucleoside phosphorylase: FKG96_25320.

Modules complete in this genome:
  Adenine ribonucleotide biosynthesis, IMP => ADP,ATP (M00049)
  Guanine ribonucleotide biosynthesis, IMP => GDP,GTP (M00050)
  Pyrimidine ribonucleotide biosynthesis, UMP => UDP/UTP,CDP/CTP (M00052)
  Deoxyribonucleotide biosynthesis, ADP/GDP/CDP/UDP => dATP/dGTP/dCTP/dUTP (M00053)
  Guanine ribonucleotide degradation, GMP => Urate (M00959)
